SRR9274755.asm1 (Gibbons-Lab/2021_microbiome_course_data): genome-scale metabolic model of an organism or community that the file does not name
File SRR9274755.asm1.xml.gz in the GitHub repository Gibbons-Lab/2021_microbiome_course_data.
Description: This model was built with CarveMe version 1.5.1

The model has 2429 reactions, 1455 metabolites and 727 genes. Metabolites by compartment: cytosol 995, periplasm 237, extracellular space 223.
The model file names no subsystems; reactions are grouped by the subsystem or pathway that their identifiers have in BiGG, VMH, KEGG or MetaCyc, so a group may be only a fragment of its pathway.

Subsystems (reactions, genes):
- Exchange and demand reactions: 216, 0
- Transport, Inner Membrane: 203, 76
- Alternate Carbon Metabolism: 135, 109
- Transport: 127, 91
- Cofactor and Prosthetic Group Biosynthesis: 122, 105
- Nucleotide Salvage Pathway: 116, 64
- Transport, Outer Membrane Porin: 99, 4
- Glycerophospholipid metabolism: 95, 14
- PHAs Metabolism: 94, 3
- Inorganic Ion Transport and Metabolism: 50, 49
- Reactions with no subsystem: 46, 34
- Nucleotide Metabolism: 45, 16
- Cell Envelope Biosynthesis: 41, 37
- Arginine and proline metabolism: 40, 24
- Transport, extracellular: 39, 32
- Transport, Outer Membrane: 38, 9
- Amino Acid Metabolism: 33, 23
- Glycolysis / Gluconeogenesis: 29, 45
- Purine and Pyrimidine Biosynthesis: 28, 33
- Membrane Lipid Metabolism: 27, 13
- Methionine Metabolism: 27, 21
- Murein Recycling: 26, 14
- Oxidative Phosphorylation: 25, 32
- Fatty Acid Metabolism: 22, 11
- Cofactor and Prosthetic Group Metabolism: 22, 24
- Valine, leucine, and isoleucine metabolism: 21, 19
- Tyrosine, Tryptophan, and Phenylalanine Metabolism: 20, 24
- Pyrimidine metabolism: 20, 7
- Folate Metabolism: 19, 22
- Histidine metabolism: 19, 17
- Cysteine Metabolism: 17, 25
- Pyruvate metabolism: 17, 24
- Butanoate metabolism: 16, 17
- Transport, solvent extrusion: 16, 7
- Threonine and Lysine Metabolism: 16, 20
- Citric Acid Cycle: 15, 15
- Pentose phosphate pathway: 15, 17
- Glycine and Serine Metabolism: 14, 17
- Glycine, serine and threonine metabolism: 11, 10
- Amino acids and related molecules: 11, 10
- Xenobiotic tolerance: 11, 4
- Murein Biosynthesis: 10, 5
- Nitrogen metabolism: 10, 9
- Purine metabolism: 10, 7
- ATP-driven transport: 10, 7
- Lipid Metabolism: 10, 4
- Aromatic Compounds Degradation, Toluene Pathway: 9, 1
- Carbohydrate Metabolism: 9, 6
- Lipids: 9, 7
- Alanine and Aspartate Metabolism: 9, 15
- Carbohydrates and related molecules: 9, 6
- Glutamate metabolism: 9, 16
- Nucleotides: 8, 8
- Polyprenyl Metabolism: 8, 4
- Metabolite Repair: 8, 2
- Nucleotides and nucleic acids: 7, 3
- Lysine biosynthesis: 7, 5
- Aromatic Compound degradation: 7, 6
- NAD Metabolism: 7, 4
- Fatty acid activation: 7, 7
- Mannan Metabolism: 7, 1
- Central Metabolism: 6, 8
- Propanoate metabolism: 6, 5
- Vitamins and Cofactor Biosynthesis: 6, 4
- Starch and sucrose metabolism: 6, 7
- Fructose and mannose metabolism: 6, 11
- Galactose metabolism: 6, 5
- Valine, leucine and isoleucine degradation: 6, 4
- Iron uptake and metabolism: 6, 2
- Glyoxylate Metabolism: 5, 4
- Methylglyoxal Metabolism: 5, 8
- Fatty Acid Degradation: 5, 7
- Energy Production and Conversion: 5, 4
- Redox Metabolism: 5, 7
- Transport of unknown mechanism: 5, 1
- Pyrimidine catabolism: 5, 5
- Secondary transporters: 5, 5
- Folate biosynthesis: 5, 4
- Terpenoid backbone biosynthesis: 5, 4
- Xylan Metabolism: 5, 3
- Anaplerotic Reactions: 5, 6
- Transport, ABC system: 4, 4
- Selenoamino acid metabolism: 4, 5
- Alginate biosynthesis: 4, 2
- Heavy Metal Tolerance: 4, 1
- Glyoxylate and dicarboxylate metabolism: 4, 6
- Fatty acid synthesis: 4, 7
- TCA cycle: 4, 8
- Riboflavin metabolism: 3, 6
- Thiamine metabolism: 3, 2
- Nicotinate and nicotinamide metabolism: 3, 2
- Membrane bioenergetics: 3, 3
- One carbon pool by folate: 3, 4
- Glutathione metabolism: 3, 2
- Stickland Reaction: 3, 2
- Inositol phosphate metabolism: 3, 3
- Alternate Carbon: 2, 1
- Pantothenate and CoA biosynthesis: 2, 2
- Ubiquinone and other terpenoid-quinone biosynthesis: 2, 1
- aminophosphonate metabolism: 2, 2
- Phosphonate and phosphinate metabolism: 2, 2
- Coenzymes and prosthetic groups: 2, 2
- Purine metabolism (De novo): 2, 2
- Glycerolipid metabolism: 2, 3
- Sulfur metabolism: 2, 4
- Phenylalanine, tyrosine and tryptophan biosynthesis: 2, 3
- beta-Alanine metabolism: 2, 2
- Alternate Carbon and Nitrogen source, Amines and Polyamines Metabolism: 2, 2
- Alternate Carbon, Ascorbate and Aldarate Metabolism: 2, 0
- Phosphate and sulfur: 2, 0
- Cholesterol metabolism: 2, 3
- Putative Transporters: 2, 2
- Glucan Metabolism: 2, 1
- Nitrite metabolism: 2, 2
- Amino acid metabolism: Valine, Leucine and Isoleucine biosynthesis: 2, 1
- Channel-type facilitator: 2, 5
- Cell Wall/Membrane/Envelope Metabolism: 2, 2
- Biomass and maintenance functions: 2, 2
- Vitamin B6 metabolism: 2, 1
- Inorganic polyphosphates metabolism: 2, 1
- Aminosugar metabolism: 2, 4
- Urea cycle and metabolism of amino groups: 1, 1
- Cofactor and Prosthetic Group Biosynthesis, Thiamine Metabolism: 1, 0
- PHB byosynthesis: 1, 1
- Pentose and glucuronate interconversions: 1, 1
- Alternate Carbon, Butanediol Metabolism: 1, 1
- Vitamins & Cofactor Biosynthesis: 1, 0
- Amino acid metabolism: Cysteine and Methionine metabolism: 1, 1
- IMP Biosynthesis: 1, 2
- 1 2 Propanediol Catabolism: 1, 2
- Alanine, aspartate and glutamate metabolism: 1, 1
- Cell Envelope Biosynthesis, Cellulose Metabolism: 1, 1
- Alternate Carbon and Nitrogen source, Nucleotide Metabolism: 1, 0
- Other Amino Acid Metabolism: 1, 2
- Other function: 1, 1
- Aromatic Compounds Degradation, Phenylacetyl CoA Catabolom: 1, 0
- Alternate Carbon and Nitrogen source, D Amino acids Metabolism: 1, 0
- Alternate Carbon and Nitrogen source, Ectoine Metabolism: 1, 1
- Pyrimidine Biosynthesis: 1, 1
- Methionine Salvage: 1, 0
- Energy Metabolism: 1, 2
- Methane metabolism: 1, 2
- Oxidoreduction of electron transfer metabolites: 1, 1
- Vitamin B12 and protoheme metabolism: 1, 1
- Photorespiration/Glyoxylate Degredation: 1, 1
- Calvin cycle/Pentose phosphate pathway: 1, 0
- Phenylacetyl-CoA pathway: 1, 1
- Teichoic acid biosynthesis: 1, 1
- Sulfite metabolism: 1, 0
- Citrate cycle (TCA cycle): 1, 1
- Fatty acid elongation: 1, 5
- Laminarine Metabolism: 1, 1
- Photosynthesis: 1, 1
- Cofactor and Prosthetic Group Biosynthesis, Terpenoid backbone biosynthesis: 1, 1
- Inositol Metabolism: 1, 1
- Cofactor biosynthesis: Folate biosynthesis: 1, 2
- Respiratory chain: 1, 6
- Other: 1, 0
- Porphyrin and chlorophyll metabolism: 1, 1
- Glyoxylate Biosynthesis: 1, 0
- CoA Biosynthesis: 1, 1
- Translation: 1, 1
- ROS Detoxification: 1, 1
- Glycogen and sucrose metabolism: 1, 1
- FUM transport: 1, 1
- Thiamin Biosynthesis: 1, 1
- Tryptophan metabolism: 1, 2

Biomass reaction Biomass reaction: 0.000223 10-Formyltetrahydrofolate + 0.513689 L-Alanine + 0.000223 S-Adenosyl-L-methionine + 0.295792 L-Arginine + 0.241055 L-Asparagine + 0.241055 L-Aspartate + 54.1248 ATP + 0.005205 Calcium + 0.005205 Chloride + 0.000576 Coenzyme A + 0.0001 Co2+ + 0.133508 CTP + 0.000709 Copper + 0.09158 L-Cysteine + 0.026166 DATP + 0.027017 DCTP + 0.027017 DGTP + 0.026166 DTTP + 0.000223 Flavin adenine dinucleotide oxidized + 0.006715 Fe2+ + 0.007808 Iron (Fe3+) + 0.26316 L-Glutamine + 0.26316 L-Glutamate + 0.612638 Glycine + 0.215096 GTP + 48.6015 H2O + 0.094738 L-Histidine + 0.290529 L-Isoleucine + 0.195193 Potassium + 0.450531 L-Leucine + 0.343161 L-Lysine + 0.153686 L-Methionine + 0.008675 Magnesium + 0.000223 5,10-Methylenetetrahydrofolate + 0.000691 Manganese + 0.0001 Menaquinol 8 + 0.001831 Nicotinamide adenine dinucleotide + 0.000447 Nicotinamide adenine dinucleotide phosphate + 0.185265 L-Phenylalanine + 0.221055 L-Proline + 0.000223 Pyridoxal 5'-phosphate + 0.000223 Riboflavin C17H20N4O6 + 0.215792 L-Serine + 0.004338 Sulfate + 0.000223 5,6,7,8-Tetrahydrofolate + 0.000223 Thiamine diphosphate + 0.253687 L-Threonine + 0.056843 L-Tryptophan + 0.137896 L-Tyrosine + 0.1 Undecaprenyl-diphospho-N-acetylmuramoyl-(N-acetylglucosamine)-L-ala-D-glu-meso-2,6-diaminopimeloyl-D-ala-D-ala + 0.144104 UTP + 0.423162 L-Valine + 0.000341 Zinc => 53.95 ADP + 53.95 H+ + 53.9457 Phosphate + 0.773903 Diphosphate